One subsystem of . (ModelSEED/MicrobiomeNotebooks), a genome-scale metabolic model of Agathobacter rectalis ATCC 33656: 24 reactions and 23 genes.
The model file names no subsystems; reactions are grouped by the subsystem or pathway that their identifiers have in BiGG, VMH, KEGG or MetaCyc, so a group may be only a fragment of its pathway.

reaction | equation | compartment | EC | gene rule | PMID
UTP:D-Tagatose 6-phosphate 1-phosphotransferase | UTP + D-Tagatose 6-phosphate => UDP + H+ + D-Tagatose 1,6-biphosphate | cytosol | 2.7.1.11 | PDNKFB_01615 or PDNKFB_06945 or PDNKFB_10285 | -
ATP:D-tagatose-6-phosphate 1-phosphotransferase | ATP + D-Tagatose 6-phosphate <=> ADP + H+ + D-Tagatose 1,6-biphosphate | cytosol | 2.7.1.11, 2.7.1.144, 2.7.1.56 | PDNKFB_01615 or PDNKFB_06945 or PDNKFB_10285 | -
ITP:D-Tagatose 6-phosphate 1-phosphotransferase | ITP + D-Tagatose 6-phosphate <=> H+ + IDP + D-Tagatose 1,6-biphosphate | cytosol | 2.7.1.11 | PDNKFB_01615 or PDNKFB_06945 or PDNKFB_10285 | -
3-O-alpha-D-Galactosyl-1D-myo-inositol galactohydrolase | H2O + Galactinol <=> Galactose + L-Inositol | cytosol | 3.2.1.22 | PDNKFB_09540 or PDNKFB_13130 or PDNKFB_13135 | -
Epimelibiose galactohydrolase | H2O + Epimelibiose <=> Galactose + D-Mannose | cytosol | 3.2.1.22 | PDNKFB_09540 or PDNKFB_13130 or PDNKFB_13135 | -
melibiose galactohydrolase | H2O + Melibiose <=> D-Glucose + Galactose | cytosol | 3.2.1.22 | PDNKFB_09540 or PDNKFB_13130 or PDNKFB_13135 | -
Galactosylglycerol galactohydrolase | H2O + Galactosylglycerol <=> Glycerol + Galactose | cytosol | 3.2.1.22 | PDNKFB_09540 or PDNKFB_13130 or PDNKFB_13135 | -
ATP:D-galactose 1-phosphotransferase | ATP + Galactose => ADP + H+ + D-Galactose 1-phosphate | cytosol | 2.7.1.6 | PDNKFB_05480 | -
UTP:alpha-D-galactose-1-phosphate uridylyltransferase | UTP + D-Galactose 1-phosphate => PPi + UDP-galactose | cytosol | 2.7.7.10 | PDNKFB_05475 | -
UDPglucose 4-epimerase | UDP-glucose <=> UDP-galactose | cytosol | 5.1.3.2 | PDNKFB_00270 or PDNKFB_02820 or PDNKFB_13750 | -
UDP-D-galactopyranose furanomutase | UDP-galactose <=> UDP-D-galacto-1,4-furanose | cytosol | 5.4.99.9 | PDNKFB_15955 | -
UDPglucose:alpha-D-galactose-1-phosphate uridylyltransferase | UDP-glucose + D-Galactose 1-phosphate <=> UDP-galactose + Glucose-1-phosphate | cytosol | 2.7.7.12 | PDNKFB_05475 and PDNKFB_05475 | -
ATP:D-galactose 1-phosphotransferase | ATP + alpha-D-Galactose <=> ADP + H+ + D-Galactose 1-phosphate | cytosol | 2.7.1.6 | PDNKFB_05480 | -
Melibiitol galactohydrolase | H2O + Melibiitol <=> Galactose + Sorbitol | cytosol | 3.2.1.22 | PDNKFB_09540 or PDNKFB_13130 or PDNKFB_13135 | -
D-galactose 1-epimerase | Galactose <=> alpha-D-Galactose | cytosol | - | PDNKFB_10175 | -
Lactose galactohydrolase | H2O + LACT <=> Galactose + ALPHA-D-GLUCOSE | cytosol | 3.2.1.108, 3.2.1.23 | PDNKFB_01005 or PDNKFB_02440 or PDNKFB_02500 or PDNKFB_05490 or PDNKFB_05795 or PDNKFB_15495 | -
CTP:D-Tagatose 6-phosphate 1-phosphotransferase | CTP + D-Tagatose 6-phosphate => H+ + CDP + D-Tagatose 1,6-biphosphate | cytosol | 2.7.1.11 | PDNKFB_01615 or PDNKFB_06945 or PDNKFB_10285 | -
Stachyose fructohydrolase | H2O + Stachyose <=> D-Fructose + Manninotriose | cytosol | 3.2.1.26 | PDNKFB_06305 or PDNKFB_10500 or PDNKFB_10605 | -
rxn03838 | H2O + Manninotriose => Galactose + Melibiose | cytosol | 3.2.1.22 | PDNKFB_09540 or PDNKFB_13130 or PDNKFB_13135 | -
N-Acetyl-D-galactosamine 6-phosphate amidohydrolase | H2O + N-Acetyl-D-galactosamine 6-phosphate <=> Acetate + D-Galactosamine 6-phosphate | cytosol | 3.5.1.25 | PDNKFB_15180 | -
a-galactosidase (stachyose) | H2O + Stachyose => Galactose + Melitose | cytosol | 3.2.1.22 | PDNKFB_09540 or PDNKFB_13130 or PDNKFB_13135 | -
Raffinose galactohydrolase | H2O + Melitose => Sucrose + Galactose | cytosol | 3.2.1.22 | PDNKFB_09540 or PDNKFB_13130 or PDNKFB_13135 | -
sucrose glucohydrolase | H2O + Sucrose => D-Glucose + D-Fructose | cytosol | 3.2.1.10, 3.2.1.20, 3.2.1.48 | (PDNKFB_06305 or PDNKFB_10500) and PDNKFB_10605 | -
Raffinose fructohydrolase | H2O + Melitose => D-Fructose + Melibiose | cytosol | 3.2.1.26 | PDNKFB_06305 or PDNKFB_10500 | -

Subsystem: Galactose metabolism